JX_bin_26_pep (JianfengLiu1/Biohydrogen_GEMs_iMeta): Threonine and Lysine Metabolism
Organism: an organism or community that the file does not name
7 reactions.
The model file names no subsystems; reactions are grouped by the subsystem or pathway that their identifiers have in BiGG, VMH, KEGG or MetaCyc, so a group may be only a fragment of its pathway.

reaction | equation | compartment | EC | gene rule | PMID
Succinyldiaminopimelate transaminase | N-Succinyl-LL-2,6-diaminoheptanedioate + 2-Oxoglutarate <-> N-Succinyl-2-L-amino-6-oxoheptanedioate + L-Glutamate | cytosol | 2.6.1.17 | - | -
Aspartate kinase | L-Aspartate + ATP <-> 4-Phospho-L-aspartate + ADP | cytosol | 2.7.2.4 | - | -
Dihydrodipicolinate synthase | L-Aspartate 4-semialdehyde + Pyruvate -> 2,3-Dihydrodipicolinate + 2 H2O + H+ | cytosol | - | - | -
Dihydrodipicolinate reductase (NADPH) | 2,3-Dihydrodipicolinate + H+ + NADPH -> NADP+ + 2,3,4,5-Tetrahydrodipicolinate | cytosol | 1.3.1.26 | - | -
Succinyl-diaminopimelate desuccinylase | H2O + N-Succinyl-LL-2,6-diaminoheptanedioate -> LL-2,6-Diaminoheptanedioate + Succinate | cytosol | 3.5.1.18 | - | -
Diaminopimelate epimerase | LL-2,6-Diaminoheptanedioate <-> Meso-2,6-Diaminoheptanedioate | cytosol | 5.1.1.7 | - | -
L aminoadipate semialdehyde dehydrogenase  NADH | L 2 Aminoadipate + ATP + H+ + NADH -> L 2 Aminoadipate 6 semialdehyde + AMP + NAD+ + Diphosphate | cytosol | 1.2.1.31 | - | -